HOT1A3_RAST_annotation_gapfill_model_SEED_model (wosnat/HOT1A3-model): Geraniol degradation
Organism: an organism or community that the file does not name
5 reactions and 4 genes.
The model file names no subsystems; reactions are grouped by the subsystem or pathway that their identifiers have in BiGG, VMH, KEGG or MetaCyc, so a group may be only a fragment of its pathway.

reaction | equation | compartment | EC | gene rule | PMID
rxn07875 | H2O + NAD + Geranial ⇌ NADH + 2 H+ + Geranic acid | cytosol_0 | 1.2.1.-, 1.2.1.86 | ACZ81_RS06525 or ACZ81_RS12305 | -
Geranoyl-CoA:carbon-dioxide ligase (ADP-forming) | ATP + H2CO3 + Geranoyl-CoA → ADP + Phosphate + H+ + Isohexenyl-glutaconyl-CoA | cytosol_0 | 6.4.1.5 | ACZ81_RS03450 | -
rxn07876 | H2O + NAD + (R)-(+)-Citronellal ⇌ NADH + 2 H+ + Citronellate | cytosol_0 | 1.2.1.- | ACZ81_RS12305 or ACZ81_RS06525 | -
rxn07885 | H2O + NAD + (S)-(-)-Citronellal ⇌ NADH + 2 H+ + Citronellate | cytosol_0 | 1.2.1.- | ACZ81_RS12305 or ACZ81_RS06525 | -
3-hydroxy-5-methylhex-4-enoyl-CoA:NAD+ oxidoreductase | NAD + 3-Hydroxy-5-methylhex-4-enoyl-CoA ⇌ NADH + H+ + 5-Methyl-3-oxo-4-hexenoyl-CoA | cytosol_0 | 1.1.1.35 | ACZ81_RS09365 | -